Citrate cycle (TCA cycle) in Faecalicatena contorta
Subsystem of 39482.0 (lanl/friendlyNets), a genome-scale metabolic model of Faecalicatena contorta. It holds 6 reactions and 6 genes.
The model file names no subsystems; reactions are grouped by the subsystem or pathway that their identifiers have in BiGG, VMH, KEGG or MetaCyc, so a group may be only a fragment of its pathway.

1. (S)-malate hydro-lyase (fumarate-forming), EC 4.2.1.2
   L-Malate ⇌ H2O + Fumarate  (cytosol)
   Genes: WP_050639226.1 or WP_055152829.1

2. Isocitrate:NADP+ oxidoreductase (decarboxylating), EC 1.1.1.42
   Isocitrate + NADP ⇌ NADPH + H+ + Oxalosuccinate  (cytosol)
   Genes: WP_050642237.1

3. oxalosuccinate carboxy-lyase (2-oxoglutarate-forming), EC 1.1.1.42, 4.1.1.-
   Oxalosuccinate + H+ → 2-Oxoglutarate + CO2  (cytosol)
   Genes: WP_050642237.1

4. isocitrate hydro-lyase (cis-aconitate-forming), EC 4.2.1.3
   Isocitrate ⇌ cis-Aconitate + H2O  (cytosol)
   Genes: WP_055154400.1

5. citrate hydro-lyase (cis-aconitate-forming), EC 4.2.1.3, 4.2.1.4
   Citrate ⇌ H2O + cis-Aconitate  (cytosol)
   Genes: WP_055154400.1

6. acetyl-CoA:oxaloacetate C-acetyltransferase (thioester-hydrolysing), EC 2.3.3.1, 2.3.3.16, 2.3.3.3
   H2O + Acetyl-CoA + Oxaloacetate → CoA + H+ + Citrate  (cytosol)
   Genes: WP_055154433.1 or WP_050642236.1